One subsystem of AGORA2 Leuconostoc mesenteroides subsp mesenteroides J18, a genome-scale metabolic model of Leuconostoc mesenteroides subsp mesenteroides J18, version 2.01: 6 reactions and 12 genes.
Reactions are grouped by the subsystem they have in other AGORA2 strains.

- 2-Oxoglutarate + proton + Nicotinamide adenine dinucleotide - reduced <=> 2-hydroxyglutarate + Nicotinamide adenine dinucleotide in the cytoplasm. 2-hydroxyglutarate dehydrogenase (EC 1.1.99.2), encoded by WP_014324872.1.
- (S)-2-Acetolactate + proton => (R)-Acetoin + Carbon dioxide in the cytoplasm. acetolactate decarboxylase (EC 4.1.1.5), encoded by MI1_RS04665 or WP_014324684.1 or WP_011679376.1 or MI1_RS02655.
- (R)-Acetoin + Coenzyme A + Nicotinamide adenine dinucleotide <=> Acetaldehyde + Acetyl-CoA + proton + Nicotinamide adenine dinucleotide - reduced in the cytoplasm. acetoin dehydrogenase complex (EC 2.3.1.190), encoded by MI1_RS03575 and unknown gene and MI1_RS03560 and MI1_RS03570.
- R R 2 3 Butanediol + Nicotinamide adenine dinucleotide <=> (R)-Acetoin + proton + Nicotinamide adenine dinucleotide - reduced in the cytoplasm. R R butanediol dehydrogenase (EC 1.1.1.4), encoded by MI1_RS00665 or MI1_RS00545.
- (S,S)-2,3-Butanediol + Nicotinamide adenine dinucleotide <=> (S)-Acetoin + proton + Nicotinamide adenine dinucleotide - reduced in the cytoplasm. (S,S)-Butane-2,3-diol:NAD+ oxidoreductase (EC 1.1.1.76), encoded by MI1_RS05215.
- Water + Nicotinamide adenine dinucleotide + Succinic semialdehyde <=> 2 proton + Nicotinamide adenine dinucleotide - reduced + Succinate in the cytoplasm. succinate-semialdehyde dehydrogenase (NAD), reversible (EC 1.2.1.16, 1.2.1.24), encoded by MI1_RS02350.

Subsystem: Butanoate metabolism